Cardiolipin Biosynthesis CL(16:0/14:0/16:1(9Z)/20:3(11Z,14Z,17Z)) (SMP0280055)

Organism: Mus musculus
Category: Metabolite Pathway / Metabolic

Description
Cardiolipin (CL) is an important component of the inner mitochondrial membrane where it constitutes about 20% of the total lipid composition. It is essential for the optimal function of numerous enzymes that are involved in mitochondrial energy metabolism (Wikipedia). Cardiolipin biosynthesis occurs mainly in the mitochondria, but there also exists an alternative synthesis route for CDP-diacylglycerol that takes place in the endoplasmic reticulum. This second route may supplement this pathway. All membrane-localized enzymes are coloured dark green in the image. First, dihydroxyacetone phosphate (or glycerone phosphate) from glycolysis is used by the cytosolic enzyme glycerol-3-phosphate dehydrogenase [NAD(+)] to synthesize sn-glycerol 3-phosphate. Second, the mitochondrial outer membrane enzyme glycerol-3-phosphate acyltransferase esterifies an acyl-group to the sn-1 position of sn-glycerol 3-phosphate to form 1-acyl-sn-glycerol 3-phosphate (lysophosphatidic acid or LPA). Third, the enzyme 1-acyl-sn-glycerol-3-phosphate acyltransferase converts LPA into phosphatidic acid (PA or 1,2-diacyl-sn-glycerol 3-phosphate) by esterifying an acyl-group to the sn-2 position of the glycerol backbone. PA is then transferred to the inner mitochondrial membrane to continue cardiolipin synthesis. Fourth, magnesium-dependent phosphatidate cytidylyltransferase catalyzes the conversion of PA into CDP-diacylglycerol. Fifth, CDP-diacylglycerol--glycerol-3-phosphate 3-phosphatidyltransferase synthesizes phosphatidylglycerophosphate (PGP). Sixth, phosphatidylglycerophosphatase and protein-tyrosine phosphatase dephosphorylates PGP to form phosphatidylglycerol (PG). Last, cardiolipin synthase catalyzes the synthesis of cardiolipin by transferring a phosphatidyl group from a second CDP-diacylglycerol to PG. It requires a divalent metal cation cofactor.

Proteins
Glycerol-3-phosphate dehydrogenase [NAD(+)], cytoplasmic (Gpd1, P13707); Glycerol-3-phosphate dehydrogenase [NAD(+)], cytoplasmic (Gpd1, Q5DTS5); 1-Acyl-sn-glycerol-3-phosphate acyltransferase epsilon (Agpat5, Q9D1E8); 1-acyl-sn-glycerol-3-phosphate acyltransferase epsilon (Agpat5, Q8CGN6); Phosphatidate cytidylyltransferase 2 (Cds2, Q99L43); Phosphatidate cytidylyltransferase 2 (Cds2, Q6NSU1); CDP-diacylglycerol--glycerol-3-phosphate 3-phosphatidyltransferase, mitochondrial (Pgs1, Q8BHF7); CDP-diacylglycerol--glycerol-3-phosphate 3-phosphatidyltransferase, mitochondrial (Pgs1, Q8R4R7); Phosphatidylglycerophosphatase and protein-tyrosine phosphatase 1 (Ptpmt1, Q66GT5); Phosphatidylglycerophosphatase and protein-tyrosine phosphatase 1 (Ptpmt1, Q9D622); Glycerol-3-phosphate acyltransferase; Cardiolipin synthase

Genes in the diagram
Gpam, Crls1

Metabolites
CDP-DG(16:0/14:0); Coenzyme A; Cytidine monophosphate; Cytidine triphosphate; Dihydroxyacetone phosphate; Glycerol 3-phosphate; Hydrogen Ion; LysoPA(16:0/0:0); NAD; NADH; PA(16:0/14:0); PG(16:0/16:0); PGP(16:0/14:0); Phosphate; Pyrophosphate; Tetradecanoyl-CoA ; Water

Reactions among these elements
1. Dihydroxyacetone phosphate + NADH => Glycerol 3-phosphate + NAD; enzyme: Glycerol-3-phosphate dehydrogenase [NAD(+)], cytoplasmic (Gpd1)

References
PMID 3027100, PMID 3755721, PMID 3015943, PMID 1721057, PMID 16682971, PMID 16141072